GCA_036503815.1 (dienerlab/2026_strain_course): lipid IVA biosynthesis (H. pylori)
Organism: an organism or community that the file does not name
6 reactions and 6 genes.

reaction | equation | compartment | EC | gene rule | PMID
rxn06729_c0: (R)-3-Hydroxytetradecanoly-[acyl-carrier-protein]:UDP-N-acetyl-glucosamine 3-O-(3-hydroxytetradecanoyl)transferase | UDP-N-acetylglucosamine + HMA -> UDP-3-O-(beta-hydroxymyristoyl)-N-acetylglucosamine + ACP | cytosol | 2.3.1.129 | AP027764_1_3635 | -
rxn03146_c0: UDP-3-O-[(3R)-3-hydroxymyristoyl]-N-acetylglucosamine amidohydrolase | H2O + UDP-3-O-(beta-hydroxymyristoyl)-N-acetylglucosamine <-> Acetate + UDP-3-O-(beta-hydroxymyristoyl)-D-glucosamine | cytosol | 3.5.1.108 | AP027764_1_3724 | -
rxn06723_c0: (3R)-3-hydroxymyristoyl-[acyl-carrier protein]:UDP-3-O-[(3R)-3-hydroxymyristoyl]-alpha-D-glucosamine N-acetyltransferase | UDP-3-O-(beta-hydroxymyristoyl)-D-glucosamine + HMA -> H+ + UDP-2,3-bis(3-hydroxytetradecanoyl)glucosamine + ACP | cytosol | 2.3.1.191 | AP027764_1_3637 | -
rxn03130_c0: UDP-2,3-bis[(3R)-3-hydroxymyristoyl]-alpha-D-glucosamine 2,3-bis[(3R)-3-hydroxymyristoyl]-beta-D-glucosaminyl 1-phosphate phosphohydrolase | H2O + UDP-2,3-bis(3-hydroxytetradecanoyl)glucosamine -> 2 H+ + UMP + Lipid X | cytosol | 3.6.1.54 | AP027764_1_3283 | -
rxn03159_c0: UDP-2,3-bis(3-hydroxytetradecanoyl)glucosamine:2,3-bis-(3-hydroxytetradecanoyl)-alpha-D-glucosaminyl-1-phosphate 2,3-bis(3-hydroxytetradecanoyl)-glucosaminyltransferase | UDP-2,3-bis(3-hydroxytetradecanoyl)glucosamine + Lipid X <-> UDP + Lipid A disaccharide | cytosol | 2.4.1.182 | AP027764_1_3634 | -
rxn03181_c0: ATP:2,3,2',3'-tetrakis(3-hydroxytetradecanoyl)-D-glucosaminyl-beta-D-1,6-glucosaminyl-alpha-phosphate 4-O'-phosphotransferase | ATP + Lipid A disaccharide -> H+ + ADP + Lipid IV(A) | cytosol | 2.7.1.130 | AP027764_1_2911 | -